alpha-Linolenic acid metabolism - Pseudomonas sp. Lz4W
KEGG pathway pslz00592
Organism: Pseudomonas sp. Lz4W (Prokaryotes > Bacteria > other Gammaproteobacteria > Pseudomonas)
Projected from a reference pathway through KEGG orthologs, so not all of it need apply to this organism.
Only part of this genome's gene assignments is listed here.
Class: Metabolism > Lipid metabolism

## Reactions
* 3-Oxo-OPC8-CoA => OPC6-CoA. OPC6-CoA + Acetyl-CoA <=> CoA + 3-Oxo-OPC8-CoA (R07891, EC 2.3.1.16). Catalysed by acetyl-CoA acyltransferase: B195_009500.
* 3-Oxo-OPC6-CoA => OPC4-CoA. OPC4-CoA + Acetyl-CoA <=> CoA + 3-Oxo-OPC6-CoA (R07895, EC 2.3.1.16). Catalysed by acetyl-CoA acyltransferase: B195_009500.
* 3-Oxo-OPC4-CoA => (+)-7-Isojasmonic acid CoA. (+)-7-Isojasmonic acid CoA + Acetyl-CoA <=> CoA + 3-Oxo-OPC4-CoA (R07899, EC 2.3.1.16). Catalysed by acetyl-CoA acyltransferase: B195_009500.
